Esicyc (sthiele/pyasp): adenosylcobalamin biosynthesis II (aerobic)
Organism: an organism or community that the file does not name
10 reactions.
The model file names no subsystems; reactions are grouped by the subsystem or pathway that their identifiers have in BiGG, VMH, KEGG or MetaCyc, so a group may be only a fragment of its pathway.

- glutamate-1-semialdehyde: C5H9NO3 + NADP+: C21H25N7O17P3 + tRNAGlu: <=> L-glutamyl-tRNAGlu: C5H8NO3tRNAGlu + NADPH: C21H26N7O17P3 in the CCO-CYTOSOL. GLUTRNAREDUCT-RXN, no gene assigned.
- tRNAGlu: + L-glutamate: C5H8NO4 + ATP: C10H13N5O13P3 <=> L-glutamyl-tRNAGlu: C5H8NO3tRNAGlu + diphosphate: HO7P2 + AMP: C10H12N5O7P in the CCO-CYTOSOL. Glutamate--tRNA ligase, no gene assigned.
- cob(I)yrinate a,c-diamide: C45H56N6O12Co + ATP: C10H13N5O13P3 <=> H+: H + adenosyl-cobyrinate a,c-diamide: C55H68N11O15Co + PPPi: O10P3 in the CCO-CYTOSOL. ATP:cob(I)yrinic acid-a,c-diamide Cobeta-adenosyltransferase, no gene assigned.
- S-adenosyl-L-methionine: C15H23N6O5S + uroporphyrinogen-III: C40H36N4O16 <=> H+: H + S-adenosyl-L-homocysteine: C14H20N6O5S + precorrin-1: C41H38N4O16 in the CCO-CYTOSOL. S-adenosyl-L-methionine:uroporphyrinogen-III C-methyltransferase, no gene assigned.
- S-adenosyl-L-methionine: C15H23N6O5S + precorrin-1: C41H38N4O16 <=> S-adenosyl-L-homocysteine: C14H20N6O5S + precorrin-2: C42H41N4O16 in the CCO-CYTOSOL. S-adenosyl-L-methionine:precorrin-1 C-methyltransferase, no gene assigned.
- H2O: H2O + 4 porphobilinogen: C10H13N2O4 <=> 4 H+: H + 4 ammonia: H3N + hydroxymethylbilane: C40H38N4O17 in the CCO-CYTOSOL. Porphobilinogen ammonia-lyase (polymerizing), no gene assigned.
- hydroxymethylbilane: C40H38N4O17 <=> uroporphyrinogen-III: C40H36N4O16 + H2O: H2O in the CCO-CYTOSOL. Hydroxymethylbilane hydro-lyase(cyclizing), no gene assigned.
- 2 5-amino-levulinate: C5H9NO3 <=> H+: H + 2 H2O: H2O + porphobilinogen: C10H13N2O4 in the CCO-CYTOSOL. 5-Aminolevulinate hydro-lyase(adding 5-aminolevulinate and, no gene assigned.
- riboflavin: C17H19N4O6 + ATP: C10H13N5O13P3 <=> 2 H+: H + FMN: C17H18N4O9P + ADP: C10H12N5O10P2 in the CCO-CYTOSOL. ATP:riboflavin 5'-phosphotransferase, no gene assigned.
- glutamate-1-semialdehyde: C5H9NO3 <=> 5-amino-levulinate: C5H9NO3 in the CCO-CYTOSOL. (S)-4-Amino-5-oxopentanoate 4,5-aminomutase, no gene assigned.